1207470.4 (emmamglass/Bacterial_Pathogens_GENRE_Database): Chloroalkane and chloroalkene degradation
Organism: Streptococcus pyogenes M1 476
7 reactions and 5 genes.
The model file names no subsystems; reactions are grouped by the subsystem or pathway that their identifiers have in BiGG, VMH, KEGG or MetaCyc, so a group may be only a fragment of its pathway.
Identifiers like sult:FA592_00015 are KEGG genes, often of other species, which seem to stand in for this genome's matching genes.

1. rxn03790, EC 1.97.1.8
   PCE + H+ <=> TCE + Cl-  (cytosol)
   Genes: sult:FA592_00015

2. rxn03792, EC 1.97.1.8
   TCE + H+ <=> cis-1,2-Dichloroethene + Cl-  (cytosol)
   Genes: sult:FA592_00015

3. rxn03791, EC 1.97.1.8
   H+ + TCE <=> trans-1,2-Dichloroethene + Cl-  (cytosol)
   Genes: sult:FA592_00015

4. cis-1,3-Dichloropropene chlorohydrolase, EC 3.8.1.5
   cis-1,3-Dichloropropene + H2O <=> H+ + Cl- + cis-3-Chloro-2-propene-1-ol  (cytosol)
   Genes: dia:Dtpsy_1592

5. 1,2-Dichloroethane halidohydrolase, EC 3.8.1.5
   Dutch liquid + H2O <=> 2-Chloroethanol + H+ + Cl-  (cytosol)
   Genes: dia:Dtpsy_1592

6. trans-1,3-Dichloropropene chlorohydrolase, EC 3.8.1.5
   trans-1,3-Dichloropropene + H2O <=> trans-3-Chloro-2-propene-1-ol + H+ + Cl-  (cytosol)
   Genes: dia:Dtpsy_1592

7. cis-3-Chloro-2-propene-1-ol:NAD+ oxidoreductase, EC 1.1.1.1
   cis-3-Chloro-2-propene-1-ol + NAD <=> cis-3-Chloroallyl aldehyde + NADH + H+  (cytosol)
   Genes: spy:SPy_0044 or spz:M5005_Spy0039 or std:SPPN_10495

Genes: spy:SPy_0044, spz:M5005_Spy0039, std:SPPN_10495, sult:FA592_00015, dia:Dtpsy_1592